One subsystem of AGORA2 Achromobacter xylosoxidans NBRC 15126, a genome-scale metabolic model of Achromobacter xylosoxidans NBRC 15126, version 2.01: 11 reactions and 21 genes.

1. Lysine biosynthesis AAA pathway 2/AcetylCoA to Lysine
   N2-Acetyl-L-aminoadipyl-delta-phosphate + NADPH -> N2-Acetyl-L-aminoadipate semialdehyde + NADP+ + phosphate  (cytosol)
   Genes: g.208127.CDS.1949

2. N-acetyl-L,L-diaminopimelate deacetylase, EC 3.5.1.47
   H2O + N6-Acetyl-LL-2,6-diaminoheptanedioate <-> LL-2,6-Diaminoheptanedioate + Acetate  (cytosol)
   Genes: g.208127.CDS.4511

3. diaminopimelate epimerase, EC 5.1.1.7
   LL-2,6-Diaminoheptanedioate <-> meso-2,6-Diaminoheptanedioate  (cytosol)
   Genes: g.208127.CDS.5159

4. diaminopimelate decarboxylase, EC 4.1.1.20
   meso-2,6-Diaminoheptanedioate + H+ -> CO2 + L-lysine  (cytosol)
   Genes: g.208127.CDS.5967 or g.208127.CDS.3901 or g.208127.CDS.1223

5. lysine decarboxylase, EC 4.1.1.18
   H+ + L-lysine -> 1,5-Diaminopentane + CO2  (cytosol)
   Genes: g.208127.CDS.3998 or g.208127.CDS.5059

6. dihydrodipicolinate synthase, EC 4.3.3.7
   L-Aspartate 4-semialdehyde + Pyruvate -> 2,3-Dihydrodipicolinate + 2 H2O + H+  (cytosol)
   Genes: g.208127.CDS.3815 or g.208127.CDS.1363 or g.208127.CDS.5195 or g.208127.CDS.5952 or g.208127.CDS.1753 or g.208127.CDS.4352 or g.208127.CDS.5714 or g.208127.CDS.5340

7. dihydrodipicolinate reductase (NADPH), EC 1.3.1.26
   2,3-Dihydrodipicolinate + H+ + NADPH -> NADP+ + 2,3,4,5-Tetrahydrodipicolinate  (cytosol)
   Genes: g.208127.CDS.1428

8. tetrahydrodipicolinate succinylase, EC 2.3.1.117
   H2O + Succinyl-CoA + 2,3,4,5-Tetrahydrodipicolinate -> CoA + N-Succinyl-2-L-amino-6-oxoheptanedioate  (cytosol)
   Genes: (g.208127.CDS.667 or g.208127.CDS.3269) or (g.208127.CDS.667 or g.208127.CDS.3269)

9. succinyldiaminopimelate transaminase, EC 2.6.1.17
   2-Oxoglutarate + N-Succinyl-LL-2,6-diaminoheptanedioate <-> L-glutamate + N-Succinyl-2-L-amino-6-oxoheptanedioate  (cytosol)
   Genes: g.208127.CDS.3126

10. L-2-Amino-6-oxopimelate conversion to 2,3,4,5-Tetrahydrodipicolinate (spontaneous)
   L-2-Amino-6-oxopimelate -> H2O + H+ + 2,3,4,5-Tetrahydrodipicolinate  (cytosol)

11. succinyl-diaminopimelate desuccinylase, EC 3.5.1.18
   H2O + N-Succinyl-LL-2,6-diaminoheptanedioate -> LL-2,6-Diaminoheptanedioate + Succinate  (cytosol)
   Genes: g.208127.CDS.3275

Subsystem: Lysine metabolism